One subsystem of Gut microbiome atlas model msp_0155, a genome-scale metabolic model of Parabacteroides sp. 426-9 (metagenomic species pangenome msp_0155): 4 reactions.
The model file names no subsystems; reactions are grouped by the subsystem or pathway that their identifiers have in BiGG, VMH, KEGG or MetaCyc, so a group may be only a fragment of its pathway.

1. 3beta-Hydroxyandrost-5-en-17-one 3-sulfate sulfohydrolase, EC 3.1.6.2
   H2O + Dehydroepiandrosterone sulfate → Sulfate + H+ + DHA  (cytosol)

2. Cholesterol-sulfate sulfohydrolase, EC 3.1.6.2
   Sulfate + Cholesterol ⇌ H2O + Cholesterol sulfate  (cytosol)

3. Pregnenolone-sulfate sulfohydrolase, EC 3.1.6.2
   Sulfate + Pregnenolone ⇌ H2O + Pregnenolone sulfate  (cytosol)

4. Estrone 3-sulfate sulfohydrolase, EC 3.1.6.1
   H2O + Estrone 3-sulfate → Sulfate + H+ + Estrone  (cytosol)

Subsystem: Steroid hormone biosynthesis